Glycine, serine and threonine metabolism in Lactiplantibacillus paraplantarum DSM 10667
Subsystem of Lactobacillus paraplantarum DSM 10667 (Tjmoutinho/Lactobacillus), a genome-scale metabolic model of Lactiplantibacillus paraplantarum DSM 10667. It holds 20 reactions and 27 genes.
The model file names no subsystems; reactions are grouped by the subsystem or pathway that their identifiers have in BiGG, VMH, KEGG or MetaCyc, so a group may be only a fragment of its pathway.

1. ATP:L-aspartate 4-phosphotransferase, EC 2.7.2.4
   ATP + L-Aspartate <-> ADP + 4-Phospho-L-aspartate  (cytosol)
   Genes: (1423789_._3_._peg_._2970 or 1423789_._3_._peg_._3386) or 1423789_._3_._peg_._1952

2. L-Aspartate-4-semialdehyde:NADP+ oxidoreductase (phosphorylating), EC 1.2.1.11
   NADPH + H+ + 4-Phospho-L-aspartate -> NADP + Phosphate + L-Aspartate4-semialdehyde  (cytosol)
   Genes: 1423789_._3_._peg_._3246 or 1423789_._3_._peg_._3246

3. L-Homoserine:NAD+ oxidoreductase, EC 1.1.1.3
   NAD + L-Homoserine <-> NADH + H+ + L-Aspartate4-semialdehyde  (cytosol)
   Genes: (1423789_._3_._peg_._2774 or 1423789_._3_._peg_._3277) or (1423789_._3_._peg_._2774 or 1423789_._3_._peg_._3277)

4. L-Homoserine:NADP+ oxidoreductase, EC 1.1.1.3
   NADP + L-Homoserine <-> NADPH + H+ + L-Aspartate4-semialdehyde  (cytosol)
   Genes: (1423789_._3_._peg_._2774 or 1423789_._3_._peg_._3277) or (1423789_._3_._peg_._2774 or 1423789_._3_._peg_._3277)

5. ATP:(R)-glycerate 3-phosphotransferase, EC 2.7.1.31
   ATP + Glycerate <-> ADP + H+ + 3-Phosphoglycerate  (cytosol)
   Genes: 1423789_._3_._peg_._1111

6. 3-Phospho-D-glycerate:NAD+ 2-oxidoreductase, EC 1.1.1.95
   NAD + 3-Phosphoglycerate <-> NADH + H+ + 3-Phosphonooxypyruvate  (cytosol)
   Genes: 1423789_._3_._peg_._1174 or 1423789_._3_._peg_._1551 or 1423789_._3_._peg_._2827

7. 3-Phosphoserine:2-oxoglutarate aminotransferase, EC 2.6.1.52
   2-Oxoglutarate + phosphoserine <-> L-Glutamate + 3-Phosphonooxypyruvate  (cytosol)
   Genes: 1423789_._3_._peg_._1552

8. D-Glycerate:NADP+ 2-oxidoreductase, EC 1.1.1.79, 1.1.1.81
   NADP + Glycerate <-> NADPH + H+ + Hydroxypyruvate  (cytosol)
   Genes: 1423789_._3_._peg_._787 or 1423789_._3_._peg_._787

9. D-Glycerate:NAD+ 2-oxidoreductase, EC 1.1.1.26, 1.1.1.29, 1.1.1.81
   NAD + Glycerate <-> NADH + H+ + Hydroxypyruvate  (cytosol)
   Genes: 1423789_._3_._peg_._787 or 1423789_._3_._peg_._787 or 1423789_._3_._peg_._787

10. ATP:L-homoserine O-phosphotransferase, EC 2.7.1.39
   ATP + L-Homoserine <-> ADP + H+ + O-Phospho-L-homoserine  (cytosol)
   Genes: 1423789_._3_._peg_._2773

11. O-phospho-L-homoserine phosphate-lyase (adding water;L-threonine-forming), EC 4.2.3.1, 4.2.99.2
   H2O + O-Phospho-L-homoserine -> Phosphate + L-Threonine  (cytosol)
   Genes: 1423789_._3_._peg_._1208

12. rxn12191, EC 1.1.1.-, 1.1.1.1
   NADP + Choline <-> NADPH + H+ + Betaine aldehyde  (cytosol)
   Genes: 1423789_._3_._peg_._2040 or 1423789_._3_._peg_._2408 or 1423789_._3_._peg_._2501 or 1423789_._3_._peg_._392

13. choline dehydrogenase, EC 1.1.1.1
   NAD + Choline <-> NADH + H+ + Betaine aldehyde  (cytosol)
   Genes: 1423789_._3_._peg_._2040 or 1423789_._3_._peg_._2408 or 1423789_._3_._peg_._2501 or 1423789_._3_._peg_._392

14. L-cystathionine cysteine-lyase (deaminating; 2-oxobutanoate-forming), EC 4.4.1.1
   H2O + Cystathionine -> NH3 + L-Cysteine + 2-Oxobutyrate  (cytosol)
   Genes: 1423789_._3_._peg_._1594

15. L-serine hydro-lyase (adding hydrogen sulfide, L-cysteine-forming), EC 4.2.1.22
   L-Serine + H+ + H2S <-> H2O + L-Cysteine  (cytosol)
   Genes: 1423789_._3_._peg_._1595

16. D-serine ammonia-lyase, EC 4.3.1.18
   D-Serine -> NH3 + Pyruvate  (cytosol)
   Genes: 1423789_._3_._peg_._1186

17. L-serine ammonia-lyase, EC 4.2.1.13, 4.3.1.17, 4.3.1.19
   L-Serine -> NH3 + Pyruvate  (cytosol)
   Genes: 1423789_._3_._peg_._2159 and 1423789_._3_._peg_._2160

18. 5,10-Methylenetetrahydrofolate:glycine hydroxymethyltransferase, EC 2.1.2.1
   H2O + Glycine + 5-10-Methylenetetrahydrofolate <-> L-Serine + Tetrahydrofolate  (cytosol)
   Genes: 1423789_._3_._peg_._1645

19. L-serine hydro-lyase [adding 1-C-(indol-3-yl)glycerol 3-phosphate; L-tryptophan and glyceraldehyde-3-phosphate-forming], EC 4.2.1.20
   L-Serine + Indoleglycerol phosphate -> H2O + L-Tryptophan + Glyceraldehyde3-phosphate  (cytosol)
   Genes: 1423789_._3_._peg_._395 and 1423789_._3_._peg_._396

20. S-aminomethyldihydrolipoylprotein:(6S)-tetrahydrofolate aminomethyltransferase (ammonia-forming), EC 2.1.2.10
   Tetrahydrofolate + S-Aminomethyldihydrolipoylprotein -> NH3 + 5-10-Methylenetetrahydrofolate + Dihydrolipolprotein  (cytosol)
   Genes: 1423789_._3_._peg_._2222

Genes: 1423789_._3_._peg_._2159, 1423789_._3_._peg_._2160, 1423789_._3_._peg_._2970, 1423789_._3_._peg_._3386, 1423789_._3_._peg_._1952, 1423789_._3_._peg_._1111, 1423789_._3_._peg_._1645, 1423789_._3_._peg_._2774, 1423789_._3_._peg_._3277, 1423789_._3_._peg_._3246, 1423789_._3_._peg_._787, 1423789_._3_._peg_._2773, 1423789_._3_._peg_._2040, 1423789_._3_._peg_._2408, 1423789_._3_._peg_._2501, 1423789_._3_._peg_._392, 1423789_._3_._peg_._1208, 1423789_._3_._peg_._1595, 1423789_._3_._peg_._1174, 1423789_._3_._peg_._1551, 1423789_._3_._peg_._2827, 1423789_._3_._peg_._2222, 1423789_._3_._peg_._1594, 1423789_._3_._peg_._1186, 1423789_._3_._peg_._395, 1423789_._3_._peg_._396, 1423789_._3_._peg_._1552